Aminobenzoate degradation in Enterococcus casseliflavus
Subsystem of 37734.92 (emmamglass/PATHGENN), a genome-scale metabolic model of Enterococcus casseliflavus. It holds 7 reactions and 10 genes.
The model file names no subsystems; reactions are grouped by the subsystem or pathway that their identifiers have in BiGG, VMH, KEGG or MetaCyc, so a group may be only a fragment of its pathway.
Gene identifiers with a prefix, such as fbt:D770_25305, appear to be sequence matches in KEGG and can belong to other species.

1. rxn07541, EC 1.7.1.-
   o-Nitrobenzoate + 2 NADPH + 2 H+ ⇌ o-Hydroxylaminobenzoate + H2O + 2 NADP  (cytosol)
   Genes: ag:BAF56676

2. Acylamide aminohydrolase, EC 3.5.1.4
   Benzamide + H2O → Benzoate + NH3  (cytosol)
   Genes: fbt:D770_25305 or lagg:B0E33_10030 or vei:Veis_0353 or ecas:ECBG_02729

3. 4-Nitrophenylphosphatase, EC 3.1.3.1, 3.1.3.2, 3.1.3.41
   4-Nitrophenyl phosphate + H2O ⇌ PNP + Phosphate  (cytosol)
   Genes: ega:AL523_08210 or clj:CLJU_c33070

4. Benzoyl phosphate phosphohydrolase, EC 3.6.1.7
   Benzoyl phosphate + H2O → Phosphate + H+ + Benzoate  (cytosol)
   Genes: ega:AL523_10515

5. (S)-2-Hydroxy-2-Phenylacetate:Acceptor 2-Oxidoreductase, EC 1.1.99.31
   (S)-Mandelate + FMN ⇌ Benzoylformate + FMNH2  (cytosol)
   Genes: bhm:D558_0941

6. vanillin:NAD oxidoreductase, EC 1.2.1.67
   Vanillin + H2O + NAD ⇌ Vanillate + NADH + 2 H+  (cytosol)
   Genes: pstg:E8M01_18255

7. rxn03592, EC 1.14.12.-
   NH3 + Protocatechuate → ABEE + O2 + 3 H+  (cytosol)

Genes: ag:BAF56676, fbt:D770_25305, lagg:B0E33_10030, vei:Veis_0353, ecas:ECBG_02729, ega:AL523_08210, clj:CLJU_c33070, ega:AL523_10515, bhm:D558_0941, pstg:E8M01_18255